1261061.4 (emmamglass/bacterialvaginosis_interactions): Purine metabolism
Organism: Gardnerella pickettii JCP7719
60 reactions and 56 genes.
The model file names no subsystems; reactions are grouped by the subsystem or pathway that their identifiers have in BiGG, VMH, KEGG or MetaCyc, so a group may be only a fragment of its pathway.
Gene identifiers with a prefix, such as marm:YQ22_15820, appear to be sequence matches in KEGG and can belong to other species.

- ATP + APS → Sulfate + AppppA + H+ in the cytosol. APS:ATP adenylyltransferase (EC 2.7.7.53), encoded by marm:YQ22_15820.
- H2O + AppppA ⇌ ATP + AMP + H+ in the cytosol. P1,P4-Bis(5'-Adenosyl)-Tetraphosphate Adenylohydrolase (EC 3.6.1.17, 3.6.1.61), encoded by pas:Pars_2202.
- ADP + ATP → Phosphate + H+ + AppppA in the cytosol. ADP:ATP adenylyltransferase (EC 2.7.7.53), encoded by marm:YQ22_15820.
- ATP → PPi + cAMP + H+ in the cytosol. Adenylate Cyclase, Nucleus (EC 4.6.1.1), encoded by arp:NIES39_A07050 or lfs:HFV01_24045 or aba:Acid345_2395 or ter:Tery_3412.
- GTP → cGMP + PPi + H+ in the cytosol. Guanylate Cyclase, Nucleus (EC 4.6.1.1, 4.6.1.2), encoded by arp:NIES39_A07050 or lfs:HFV01_24045 or aba:Acid345_2395 or ter:Tery_3412.
- 5-Amino-4-imidazolecarboxyamide + PRPP → AICAR + PPi + H+ in the cytosol. 1-(5'-Phosphoribosyl)-5-Amino-4-Imidazolecarboxamide:Pyrophosphate Phosphoribosyltransferase (EC 2.4.2.7), encoded by psl:Psta_3613 or syf:Synpcc7942_2454 or gvg:HMPREF0421_20854.
- 10-Formyltetrahydrofolate + AICAR ⇌ Tetrahydrofolate + FAICAR in the cytosol. 10-Formyltetrahydrofolate:5'-phosphoribosyl-5-amino-4- (EC 2.1.2.3), encoded by gvh:HMPREF9231_0718.
- 10-Formyltetrahydrofolate + GAR ⇌ H+ + Tetrahydrofolate + N-Formyl-GAR in the cytosol. Phosphoribosylglycinamide Formyltransferase (EC 2.1.2.2), encoded by gvg:HMPREF0421_20872.
- H2O + ATP + L-Glutamine + N-Formyl-GAR → ADP + Phosphate + L-Glutamate + H+ + 5'-Phosphoribosylformylglycinamidine in the cytosol. Phosphoribosylformylglycinamidine Synthase (EC 6.3.5.3), encoded by gvh:HMPREF9231_0694.
- 5'-Phosphoribosylformylglycinamidine + ATP ⇌ ADP + Phosphate + H+ + AIR in the cytosol. Phosphoribosylformylglycinamidine Cyclo-Ligase (EC 6.3.3.1), encoded by ruk:A4V00_16220 or clt:CM240_2724 or gva:HMPREF0424_1033 or erm:EYR00_11420.
- AIR + ATP + H2CO3 → 5-phosphoribosyl-5-carboxyaminoimidazole + ADP + Phosphate + 2 H+ in the cytosol. 5-Amino-1-(5-Phospho-D-Ribosyl)Imidazole:Carbon-Dioxide Ligase (Adp-Forming) (EC 6.3.4.18), encoded by gvg:HMPREF0421_20882.
- FAICAR → IMP + H2O in the cytosol. IMP 1,2-hydrolase (decyclizing) (EC 2.1.2.3, 3.5.4.10), encoded by gvh:HMPREF9231_0718.
- GTP + L-Aspartate + IMP → Phosphate + GDP + 2 H+ + Adenylosuccinate in the cytosol. ADENYLOSUCCINATE-SYNTHASE-RXN (EC 6.3.4.4), encoded by gvh:HMPREF9231_1337.
- Adenylosuccinate ⇌ AMP + Fumarate in the cytosol. 6-N-(1,2-dicarboxyethyl)AMP AMP-lyase (EC 4.3.2.2), encoded by gvh:HMPREF9231_0908.
- SAICAR ⇌ Fumarate + AICAR in the cytosol. 6-N-(1,2-Dicarboxyethyl)Amp Amp-Lyase (EC 4.3.2.2), encoded by gvh:HMPREF9231_0908.
- H2O + NAD + IMP ⇌ NADH + H+ + XMP in the cytosol. IMP dehydrogenase (EC 1.1.1.205), encoded by gvg:HMPREF0421_20943 or gvh:HMPREF9231_0768.
- ATP + NH3 + XMP → PPi + AMP + 3 H+ + GMP in the cytosol. Gmp Synthetase (EC 6.3.4.1, 6.3.5.2), encoded by gvh:HMPREF9231_0973.
- H2O + GMP ⇌ Phosphate + Guanosine in the cytosol. 5'-AMP nucleotidase (EC 3.1.3.5), encoded by bih:BIP78_1623.
- Guanosine + H2O ⇌ Guanine + beta-D-Ribofuranose in the cytosol. Guanosine ribohydrolase (EC 3.2.2.1), encoded by bbv:HMPREF9228_1466 or gva:HMPREF0424_1044 or gva:HMPREF0424_0577 or gvg:HMPREF0421_21146 or gvh:HMPREF9231_1032.
- Guanine + PRPP → GMP + PPi + H+ in the cytosol. Diphosphate 5-Phospho-Alpha-D-Ribosyltransferase (EC 2.4.2.22, 2.4.2.7, 2.4.2.8), encoded by psl:Psta_3613 or gvh:HMPREF9231_0433 or syf:Synpcc7942_2454 or gvg:HMPREF0421_20854 or gvg:HMPREF0421_20441.
- ATP + H+ + GMP ⇌ ADP + GDP in the cytosol. Guanylate Kinase (EC 2.7.4.8), encoded by gvg:HMPREF0421_20760.
- Inosine + H2O ⇌ HYXN + beta-D-Ribofuranose in the cytosol. Inosinase (EC 3.2.2.1, 3.2.2.2), encoded by bbv:HMPREF9228_1466 or gva:HMPREF0424_1044 or gva:HMPREF0424_0577 or gvg:HMPREF0421_21146 or gvh:HMPREF9231_1032.
- PRPP + HYXN → PPi + H+ + IMP in the cytosol. Hypoxanthine Phosphoribosyltransferase (EC 2.4.2.8), encoded by gvg:HMPREF0421_20441.
- H2O + IMP ⇌ Phosphate + Inosine in the cytosol. 5'-AMP nucleotidase (EC 3.1.3.5, 3.1.3.99), encoded by bih:BIP78_1623.
- H2O + Adenosine ⇌ Adenine + beta-D-Ribofuranose in the cytosol. N-Ribosyladenine Ribohydrolase (EC 3.2.2.1, 3.2.2.7), encoded by bbv:HMPREF9228_1466 or gva:HMPREF0424_1044 or gva:HMPREF0424_0577 or gvg:HMPREF0421_21146 or gvh:HMPREF9231_1032.
- PRPP + Adenine → PPi + AMP + H+ in the cytosol. ADENPRIBOSYLTRAN-RXN (EC 2.4.2.7, 2.4.2.8), encoded by psl:Psta_3613 or syf:Synpcc7942_2454 or gvg:HMPREF0421_20854 or gvg:HMPREF0421_20441.
- H2O + AMP ⇌ alpha-D-Ribose 5-phosphate + Adenine in the cytosol. Amp Phosphoribohydrolase (EC 3.2.2.4), encoded by fpp:FPB0191_02241.
- H2O + ATP + L-Glutamine + XMP → PPi + AMP + L-Glutamate + 3 H+ + GMP in the cytosol. GMP synthase (EC 6.3.5.2), encoded by gvh:HMPREF9231_0973.
- H2O + XMP → Phosphate + Xanthosine in the cytosol. Xanthosine 5'-Phosphate Phosphohydrolase (EC 3.1.3.5), encoded by bih:BIP78_1623.
- Xanthosine + H2O ⇌ D-Ribose + XAN in the cytosol. RXN0-363 (EC 3.2.2.1, 3.2.2.8), encoded by bbv:HMPREF9228_1466 or gva:HMPREF0424_1044 or gva:HMPREF0424_0577 or gvg:HMPREF0421_21146 or gvh:HMPREF9231_1032.
- XAN + PRPP → XMP + PPi + H+ in the cytosol. Xmp:Pyrophosphate Phosphoribosyltransferase (EC 2.4.2.22, 2.4.2.8), encoded by gvh:HMPREF9231_0433 or gvg:HMPREF0421_20441.
- GDP + trdrd ⇌ dGDP + H2O + trdox in the cytosol. 2'-Deoxyguanosine 5'-diphosphate:oxidized-thioredoxin (EC 1.17.4.1), encoded by mev:Metev_0772 or jpo:G7058_09485 or gvg:HMPREF0421_21332 or gvg:HMPREF0421_21333.
- Phosphoenolpyruvate + H+ + dGDP ⇌ dGTP + Pyruvate in the cytosol. dATP:pyruvate O2-phosphotransferase (EC 2.7.1.40), encoded by gvg:HMPREF0421_20976.
- GDP + Phosphoenolpyruvate + H+ ⇌ Pyruvate + GTP in the cytosol. GTP:pyruvate 2-O-phosphotransferase (EC 2.7.1.40), encoded by gvg:HMPREF0421_20976.
- Phosphoenolpyruvate + H+ + dADP ⇌ dATP + Pyruvate in the cytosol. dATP:pyruvate 2-O-phosphotransferase (EC 2.7.1.40), encoded by gvg:HMPREF0421_20976.
- H2O + dGTP → dGMP + PPi + 2 H+ in the cytosol. 2'-Deoxyguanosine 5'-triphosphate diphosphohydrolase (EC 3.6.1.-, 3.6.1.19), encoded by gvh:HMPREF9231_1158 or cst:CLOST_0588.
- H2O + dGMP → Deoxyguanosine + Phosphate in the cytosol. 2'-Deoxyguanosine 5'-monophosphate phosphohydrolase (EC 3.1.3.5), encoded by bih:BIP78_1623.
- H2O + dGTP ⇌ Triphosphate + Deoxyguanosine + H+ in the cytosol. dGTP triphosphohydrolase (EC 3.1.5.1), encoded by gvg:HMPREF0421_20910.
- ATP + H+ + dGMP ⇌ ADP + dGDP in the cytosol. Dgmp Phosphotransferase (EC 2.7.4.12, 2.7.4.8), encoded by gvg:HMPREF0421_20760.
- ADP + trdrd ⇌ dADP + H2O + trdox in the cytosol. 2'-Deoxyadenosine 5'-diphosphate:oxidized-thioredoxin (EC 1.17.4.1), encoded by mev:Metev_0772 or jpo:G7058_09485 or gvg:HMPREF0421_21332 or gvg:HMPREF0421_21333.
- dAMP + ATP + H+ ⇌ ADP + dADP in the cytosol. Atp:Damp Phosphotransferase (EC 2.7.4.11, 2.7.4.3), encoded by gva:HMPREF0424_0272.
- H2O + ATP → ADP + Phosphate + H+ in the cytosol. 3.6.4.9-RXN (EC 3.6.1.15, 3.6.1.3, 3.6.1.5), encoded by ntd:EGO55_16250 or cki:Calkr_2296 or sta:STHERM_c14920.
- 5'-Phosphoribosyl-4-carboxy-5-aminoimidazole → H+ + 5-phosphoribosyl-5-carboxyaminoimidazole in the cytosol. 5-carboxyamino-1-(5-phospho-D-ribosyl)imidazole carboxymutase (EC 5.4.99.18), encoded by gvg:HMPREF0421_20883.
- PPi + APS → ATP + Sulfate in the cytosol. Sulfate Adenylyltransferase (EC 2.7.7.4), encoded by abq:ABAZ39_06030 or gak:X907_0578 or rpe:RPE_1761 or azt:TSH58p_03810.
- ATP + APS ⇌ 3-phosphoadenylylsulfate + ADP + H+ in the cytosol. Adenylylsulfate Kinase (EC 2.7.1.25), encoded by abq:ABAZ39_06030 or gak:X907_0578 or rpe:RPE_1761 or azt:TSH58p_03810.
- dITP + H2O → dIMP + PPi + 2 H+ in the cytosol. 2'-Deoxyinosine-5'-triphosphate pyrophosphohydrolase (EC 3.6.1.-, 3.6.1.19), encoded by gvh:HMPREF9231_1158 or cst:CLOST_0588.
- H2O + GTP → PPi + 2 H+ + GMP in the cytosol. GTP diphosphohydrolase (diphosphate-forming) (EC 3.6.1.19, 3.6.1.8), encoded by gvh:HMPREF9231_1158 or cst:CLOST_0588.
- ITP + H2O → PPi + 2 H+ + IMP in the cytosol. Inosine 5'-triphosphate pyrophosphohydrolase (EC 3.6.1.-, 3.6.1.19, 3.6.1.8), encoded by gvh:HMPREF9231_1158 or cst:CLOST_0588.
- ATP + GTP ⇌ Guanosine 5'-triphosphate,3'-diphosphate + AMP + 2 H+ in the cytosol. Gtp Diphosphokinase (EC 2.7.6.5), encoded by gvh:HMPREF9231_0300 or gvh:HMPREF9231_0928 or gvg:HMPREF0421_21112.
- H2O + Guanosine 5'-triphosphate,3'-diphosphate → Guanosine 3',5'-bis(diphosphate) + Phosphate + H+ in the cytosol. Guanosine-5'-Triphosphate,3'-Diphosphate Pyrophosphatase (EC 3.6.1.11, 3.6.1.40), encoded by gvg:HMPREF0421_20721.
- H2O + Guanosine 3',5'-bis(diphosphate) → PPi + GDP in the cytosol. Guanosine-3',5'-bis(diphosphate) 3'-pyrophosphohydrolase (EC 3.1.7.2), encoded by gvh:HMPREF9231_0928.
- ATP + AMP + H+ ⇌ 2 ADP in the cytosol. Adenylokinase (EC 2.7.4.3), encoded by gva:HMPREF0424_0272.
- ATP + L-Aspartate + 5'-Phosphoribosyl-4-carboxy-5-aminoimidazole → ADP + Phosphate + 2 H+ + SAICAR in the cytosol. Phosphoribosylaminoimidazole-Succinocarboxamide Synthetase (EC 6.3.2.6), encoded by gvh:HMPREF9231_0695.
- H2O + L-Glutamine + PRPP → PPi + L-Glutamate + H+ + 5-Phosphoribosylamine in the cytosol. Glutamine Ribosylpyrophosphate 5-Phosphate Amidotransferase (EC 2.4.2.14), encoded by gvg:HMPREF0421_20875.
- Glycine + 5-Phosphoribosylamine + ATP → GAR + ADP + Phosphate + H+ in the cytosol. Phosphoribosylglycinamide Synthetase (EC 6.3.4.13), encoded by gvg:HMPREF0421_20877.
- H2O + AMP → Phosphate + Adenosine in the cytosol. 5'-Nucleotidase (EC 3.1.3.5), encoded by bih:BIP78_1623.
- H2O + dAMP → Deoxyadenosine + Phosphate in the cytosol. 2'-Deoxyadenosine 5'-monophosphate phosphohydrolase (EC 3.1.3.5), encoded by bih:BIP78_1623.
- XppppX + H2O → H+ + XMP + XTP in the cytosol. P1,P4-Bis(5'-nucleosyl)-tetraphosphate nucleotidohydrolase (EC 3.6.1.17), encoded by pas:Pars_2202.
- XTP + H2O → PPi + 2 H+ + XMP in the cytosol. XTP pyrophosphohydrolase (EC 3.6.1.-, 3.6.1.19, 3.6.1.66), encoded by gvh:HMPREF9231_1158 or cst:CLOST_0588.
- GppppG + H2O → GTP + H+ + GMP in the cytosol. Bis(5'-Nucleosyl)-Tetraphosphatase (Asymmetrical) (EC 3.6.1.17), encoded by pas:Pars_2202.

Genes: marm:YQ22_15820, arp:NIES39_A07050, lfs:HFV01_24045, aba:Acid345_2395, ter:Tery_3412, psl:Psta_3613, syf:Synpcc7942_2454, gvg:HMPREF0421_20854, gvg:HMPREF0421_20441, gvh:HMPREF9231_0433, mev:Metev_0772, jpo:G7058_09485, gvg:HMPREF0421_21332, gvg:HMPREF0421_21333, ntd:EGO55_16250, cki:Calkr_2296, sta:STHERM_c14920, bbv:HMPREF9228_1466, gva:HMPREF0424_1044, gva:HMPREF0424_0577, gvg:HMPREF0421_21146, gvh:HMPREF9231_1032, gvg:HMPREF0421_20882, gvg:HMPREF0421_20877, gvh:HMPREF9231_0718, gvh:HMPREF9231_0908, gvg:HMPREF0421_20883, gvg:HMPREF0421_20976, abq:ABAZ39_06030, gak:X907_0578, rpe:RPE_1761, azt:TSH58p_03810, gvh:HMPREF9231_1158, cst:CLOST_0588, ruk:A4V00_16220, clt:CM240_2724, gva:HMPREF0424_1033, erm:EYR00_11420, gvh:HMPREF9231_0973, gvh:HMPREF9231_0300, gvh:HMPREF9231_0928, gvg:HMPREF0421_21112, gvg:HMPREF0421_20721, gva:HMPREF0424_0272, gvh:HMPREF9231_1337, gvg:HMPREF0421_20943, gvh:HMPREF9231_0768, gvg:HMPREF0421_20872, gvh:HMPREF9231_0695, gvg:HMPREF0421_20875, gvh:HMPREF9231_0694, bih:BIP78_1623, fpp:FPB0191_02241, gvg:HMPREF0421_20910, gvg:HMPREF0421_20760, pas:Pars_2202